Pyrimidine synthesis in Staphylococcus epidermidis VCU117
Subsystem of AGORA2 Staphylococcus epidermidis VCU117, a genome-scale metabolic model of Staphylococcus epidermidis VCU117, version 2.01. It holds 23 reactions and 15 genes.

1. Carbamoyl-Phosphate Synthase (Glutamine-Hydrolysing), EC 6.3.5.5
   2 ATP + L-glutamine + H2O + Bicarbonate => 2 ADP + Carbamoyl phosphate + L-glutamate + 2 H+ + phosphate  (cytosol)
   Genes: 904335.3.1768_1.peg or 904335.3.1769_4.peg

2. aspartate carbamoyltransferase, EC 2.1.3.2
   L-aspartate + Carbamoyl phosphate => N-Carbamoyl-L-aspartate + H+ + phosphate  (cytosol)
   Genes: 904335.3.1771_5.peg

3. Dihydroorotase, EC 3.5.2.3
   (S)-dihydroorotate + H2O <=> N-Carbamoyl-L-aspartate + H+  (cytosol)
   Genes: 904335.3.1770_6.peg

4. CTP Synthase (Glutamine), EC 6.3.4.2
   ATP + L-glutamine + H2O + UTP => ADP + CTP + L-glutamate + 2 H+ + phosphate  (cytosol)
   Genes: 904335.3.1964_19.peg

5. dihydoorotic acid dehydrogenase (quinone8), EC 1.3.5.2
   (S)-dihydroorotate + Ubiquinone-8 => Orotate + Ubiquinol-8  (cytosol)
   Genes: 904335.3.2165_7.peg

6. Orotidine-5-phosphate pyrophosphate phosphoribosyltransferase, EC 2.4.2.10
   Orotate + 5-Phospho-alpha-D-ribose 1-diphosphate => Orotidine 5-phosphate + Diphosphate  (cytosol)
   Genes: 904335.3.1766_13.peg

7. Orotidine-5-Phosphate Decarboxylase, EC 4.1.1.23
   H+ + Orotidine 5-phosphate => CO2 + UMP  (cytosol)
   Genes: 904335.3.1767_14.peg

8. dihydroorotic acid (menaquinone-8), EC 1.3.5.2
   (S)-dihydroorotate + Menaquinone 8 => Menaquinol 8 + Orotate  (cytosol)
   Genes: 904335.3.2165_7.peg

9. Uridine Kinase (ATP:Uridine), EC 2.7.1.213, 2.7.1.48
   ATP + Uridine => ADP + H+ + UMP  (cytosol)
   Genes: SEVCU117_RS04750 or WP_002486201.1

10. cytidine kinase (dCTP:Cytidine), EC 2.7.1.48
   Cytidine + dCTP => CMP + dCDP + H+  (cytosol)
   Genes: SEVCU117_RS04750

11. cytidine kinase (dUTP:Cytidine), EC 2.7.1.48
   Cytidine + dUTP => CMP + dUDP + H+  (cytosol)
   Genes: SEVCU117_RS04750

12. cytidine kinase (dATP:Cytidine), EC 2.7.1.48
   Cytidine + dATP => CMP + dADP + H+  (cytosol)
   Genes: SEVCU117_RS04750

13. cytidine kinase (dGTP:Cytidine), EC 2.7.1.48
   Cytidine + dGTP => CMP + dGDP + H+  (cytosol)
   Genes: SEVCU117_RS04750

14. cytidine kinase (dTTP:Cytidine), EC 2.7.1.48
   Cytidine + dTTP => CMP + dTDP + H+  (cytosol)
   Genes: SEVCU117_RS04750

15. uridine kinase (GTP:Uridine), EC 2.7.1.48
   GTP + Uridine => GDP + H+ + UMP  (cytosol)
   Genes: SEVCU117_RS04750 or WP_002486201.1

16. uridine kinase (ITP:Uridine), EC 2.7.1.48
   ITP(3-) + Uridine => H+ + IDP(3-) + UMP  (cytosol)
   Genes: SEVCU117_RS04750 or WP_002486201.1

17. uridine kinase (UTP:Uridine), EC 2.7.1.48
   Uridine + UTP => H+ + UDP + UMP  (cytosol)
   Genes: SEVCU117_RS04750

18. uridine kinase (dCTP:Uridine), EC 2.7.1.48
   dCTP + Uridine => dCDP + H+ + UMP  (cytosol)
   Genes: SEVCU117_RS04750

19. uridine kinase (dUTP:Uridine), EC 2.7.1.48
   dUTP + Uridine => dUDP + H+ + UMP  (cytosol)
   Genes: SEVCU117_RS04750

20. uridine kinase (dATP:Uridine), EC 2.7.1.48
   dATP + Uridine => dADP + H+ + UMP  (cytosol)
   Genes: SEVCU117_RS04750

21. uridine kinase (dGTP:Uridine), EC 2.7.1.48
   dGTP + Uridine => dGDP + H+ + UMP  (cytosol)
   Genes: SEVCU117_RS04750

22. uridine kinase (dTTP:Uridine), EC 2.7.1.48
   dTTP + Uridine => dTDP + H+ + UMP  (cytosol)
   Genes: SEVCU117_RS04750

23. yUMP synthetase, EC 4.2.1.70
   alpha-D-Ribose 5-phosphate + uracil <=> H2O + Pseudouridine 5-phosphate  (cytosol)
   Genes: (SEVCU117_RS06255 and SEVCU117_RS02895) or (unknown gene and SEVCU117_RS00935 and SEVCU117_RS04645 and SEVCU117_RS02485 and unknown genes

Genes: 904335.3.1771_5.peg, 904335.3.1768_1.peg, 904335.3.1769_4.peg, 904335.3.1964_19.peg, 904335.3.2165_7.peg, 904335.3.1770_6.peg, 904335.3.1767_14.peg, 904335.3.1766_13.peg, SEVCU117_RS04750, WP_002486201.1, SEVCU117_RS06255, SEVCU117_RS02895, SEVCU117_RS00935, SEVCU117_RS04645, SEVCU117_RS02485